# Oxidative phosphorylation - Nitratidesulfovibrio vulgaris RCH1
KEGG pathway dvg00190
Organism: Nitratidesulfovibrio vulgaris RCH1 (Prokaryotes > Bacteria > Thermodesulfobacteriota > Nitratidesulfovibrio)
Derived from the reference map by orthology, which does not show that the pathway is active here.
Class: Metabolism > Energy metabolism

Reactions
- Succinate + Quinone => Fumarate + Hydroquinone. Quinone + Succinate <=> Hydroquinone + Fumarate (R02164, EC 1.3.5.1). Catalysed by succinate dehydrogenase flavoprotein subunit: Deval_3017; succinate dehydrogenase iron-sulfur subunit: Deval_2466; succinate dehydrogenase iron-sulfur subunit: Deval_3018; succinate dehydrogenase subunit C: Deval_3016.
- Ubiquinone + NADH + H+ => Ubiquinol + NAD+. Ubiquinone + NADH + H+ + 4 H+ <=> Ubiquinol + NAD+ + 4 H+ (R11945, EC 7.1.1.2). Catalysed by NADH-quinone oxidoreductase subunit C: Deval_2124; NADH-quinone oxidoreductase subunit H: Deval_2121.

Other genes on the map
- Deval_1078: FAD-dependent pyridine nucleotide-disulfide oxidoreductase [K03885; EC 1.6.5.9]
- Deval_1492: UbiA prenyltransferase [K02257; EC 2.5.1.141]
- Deval_1490: caa(3)-type oxidase, subunit IV [K02277; EC 7.1.1.9]
- Deval_1489: cytochrome c oxidase subunit III [K02276; EC 7.1.1.9]
- Deval_1488: cytochrome c oxidase, subunit I [K02274; EC 7.1.1.9]
- Deval_1491: cytochrome c oxidase, subunit II [K02275; EC 7.1.1.9]
- Deval_3026: cytochrome bd ubiquinol oxidase subunit I [K00425; EC 7.1.1.7]
- Deval_3025: cytochrome d ubiquinol oxidase, subunit II [K00426; EC 7.1.1.7]
- Deval_1486: cytochrome c class I [K08738]
- Deval_0718: ATP synthase F1, alpha subunit [K02111; EC 7.1.2.2, 7.2.2.1]
- Deval_0716: ATP synthase F1, beta subunit [K02112; EC 7.1.2.2, 7.2.2.1]
- Deval_0717: ATP synthase F1, gamma subunit [K02115]
- Deval_0719: ATP synthase F1, delta subunit [K02113]
- Deval_0715: ATP synthase F1, epsilon subunit [K02114]
- Deval_0848: ATP synthase F0, A subunit [K02108]
- Deval_0720: H+transporting two-sector ATPase B/B' subunit [K02109]
- Deval_0721: H+transporting two-sector ATPase B/B' subunit [K02109]
- Deval_0847: ATP synthase F0, C subunit [K02110]
- Deval_1657: Inorganic diphosphatase [K15986; EC 3.6.1.1]

Modules complete in this genome
- Cytochrome c oxidase, prokaryotes (M00155)
- F-type ATPase, prokaryotes and chloroplasts (M00157)
